One subsystem of KBase model GCF_000189415.1, a genome-scale metabolic model of Weeksella virosa DSM 16922: 14 reactions and 11 genes.
The model file names no subsystems; reactions are grouped by the subsystem or pathway that their identifiers have in BiGG, VMH, KEGG or MetaCyc, so a group may be only a fragment of its pathway.

- L-Glutamine + Chorismate <-> L-Glutamate + ADC in the cytosol. chorismate:L-glutamine aminotransferase (EC 2.6.1.85), encoded by WEEVI_RS04770 or WEEVI_RS04770 or WEEVI_RS05810. KEGG R01716.
- ATP + L-Glutamate + Dihydropteroate -> ADP + Phosphate + H+ + Dihydrofolate in the cytosol. 7,8-dihydropteroate:L-glutamate ligase (ADP-forming) (EC 6.3.2.12, 6.3.2.17), encoded by WEEVI_RS06725. KEGG R02237.
- ATP + L-Glutamate + Tetrahydrofolate -> ADP + Phosphate + H+ + THF-L-glutamate in the cytosol. Tetrahydrofolate:L-glutamate gamma-ligase (ADP-forming) (EC 6.3.2.17), encoded by WEEVI_RS06725. KEGG R00942.
- ADC -> Pyruvate + H+ + ABEE in the cytosol. 4-amino-4-deoxychorismate pyruvate-lyase (EC 4.1.3.38), encoded by WEEVI_RS08465 and WEEVI_RS05805. KEGG R05553.
- ABEE + 2-Amino-4-hydroxy-6-hydroxymethyl-7-8-dihydropteridinediphosphate -> PPi + H+ + Dihydropteroate in the cytosol. 2-amino-4-hydroxy-6-hydroxymethyl-7,8-dihydropteridine-diphosphate:4-aminobenzoate 2-amino-4-hydroxydihydropteridine-6-methenyltransferase (EC 2.5.1.15), encoded by WEEVI_RS07745. KEGG R03067.
- ABEE + 6-hydroxymethyl dihydropterin <-> H2O + Dihydropteroate in the cytosol. 2-amino-4-hydroxy-6-hydroxymethyl-7,8-dihydropteridine:4-aminobenzoate 2-amino-4-hydroxydihydropteridine-6-methenyltransferase (EC 2.5.1.15), encoded by WEEVI_RS07745. KEGG R03066.
- H2O + GTP -> Formamidopyrimidine nucleoside triphosphate in the cytosol. GTP 8,9-hydrolase (EC 3.5.4.16), encoded by WEEVI_RS06120. KEGG R00428.
- H2O + Formamidopyrimidine nucleoside triphosphate <-> Formate + H+ + 2,5-Diaminopyrimidine nucleoside triphosphate in the cytosol. formamidopyrimidine nucleoside triphosphate amidohydrolase (EC 3.5.4.16), encoded by WEEVI_RS06120. KEGG R05046.
- 2,5-Diaminopyrimidine nucleoside triphosphate <-> 2,5-Diamino-6-(5'-triphosphoryl-3',4'-trihydroxy-2'-oxopentyl)- amino-4-oxopyrimidine in the cytosol. 2,5-Diaminopyrimidine nucleoside triphosphate mutase (EC 3.5.4.16), encoded by WEEVI_RS06120. KEGG R05048.
- 2,5-Diamino-6-(5'-triphosphoryl-3',4'-trihydroxy-2'-oxopentyl)- amino-4-oxopyrimidine -> H2O + 7,8-Dihydroneopterin 3'-triphosphate in the cytosol. 2-Amino-4-hydroxy-6-(erythro-1,2,3-trihydroxypropyl) dihydropteridine triphosphate hydrolase (EC 3.5.4.16), encoded by WEEVI_RS06120. KEGG R04639.
- 7,8-Dihydroneopterin 3'-triphosphate <-> Triphosphate + 6-Pyruvoyltetrahydropterin in the cytosol. 2-amino-4-hydroxy-6-(erythro-1,2,3-trihydroxypropyl) dihydropteridine triphosphate lyase (EC 4.2.3.12), encoded by WEEVI_RS02685. KEGG R04286.
- 3 H2O + 7,8-Dihydroneopterin 3'-triphosphate -> 3 Phosphate + 3 H+ + Dihydroneopterin in the cytosol. 2-Amino-4-hydroxy-6-(erythro-1,2,3-trihydroxypropyl) dihydropteridine triphosphate phosphohydrolase (alkaline optimum) (EC 3.1.3.1), encoded by WEEVI_RS10580. KEGG R04620.
- Dihydroneopterin <-> Glycolaldehyde + 6-hydroxymethyl dihydropterin in the cytosol. 2-amino-4-hydroxy-6-(D-erythro-1,2,3-trihydroxypropyl)-7,8-dihydropteridine glycolaldehyde-lyase (EC 4.1.2.25), encoded by WEEVI_RS05605. KEGG R03504.
- ATP + 6-hydroxymethyl dihydropterin <-> AMP + H+ + 2-Amino-4-hydroxy-6-hydroxymethyl-7-8-dihydropteridinediphosphate in the cytosol. ATP:2-amino-4-hydroxy-6-hydroxymethyl-7,8-dihydropteridine 6'-pyrophosphotransferase (EC 2.7.6.3), encoded by WEEVI_RS07535. KEGG R03503.

Subsystem: Folate biosynthesis